One subsystem of 37330.24 (emmamglass/ProbioticsAndWomensHealth), a genome-scale metabolic model of Nocardia nova: 17 reactions and 21 genes.
The model file names no subsystems; reactions are grouped by the subsystem or pathway that their identifiers have in BiGG, VMH, KEGG or MetaCyc, so a group may be only a fragment of its pathway.
The model names genes by KEGG entries, such as htr:EPV75_09235. These are probably homologs, not this organism's own genes.

1. RXN-6321, EC 2.1.2.10
   5-Formyltetrahydrofolate + H+ => H2O + 5-10-Methenyltetrahydrofolate  (cytosol)
   Genes: htr:EPV75_09235 or nde:NIDE1059 or nno:NONO_c22820

2. N2-Formyl-N1-(5-phospho-D-ribosyl)glycinamide formyltransferase, EC 2.1.2.2
   2 H+ + Tetrahydrofolate + N-Formyl-GAR <=> 5-10-Methenyltetrahydrofolate + GAR + H2O  (cytosol)
   Genes: ssan:NX02_14290 or suli:C1J05_11050 or nno:NONO_c67970

3. 5-Formiminotetrahydrofolate ammonia-lyase (cyclizing), EC 4.3.1.4
   5-Formiminotetrahydrofolate + 2 H+ <=> NH3 + 5-10-Methenyltetrahydrofolate  (cytosol)
   Genes: lpil:LIP_0268

4. Methenyltetrahydrofolate Cyclohydrolase, EC 3.5.4.9
   H+ + 10-Formyltetrahydrofolate <=> H2O + 5-10-Methenyltetrahydrofolate  (cytosol)
   Genes: nno:NONO_c32740

5. Methylenetetrahydrofolate Dehydrogenase (Nadp+), EC 1.5.1.5
   NADPH + 5-10-Methenyltetrahydrofolate <=> NADP + 5-10-Methylenetetrahydrofolate  (cytosol)
   Genes: nno:NONO_c32740

6. 5-Methyltetrahydrofolate:Nad+ Oxidoreductase, EC 1.5.1.20
   NADH + H+ + 5-10-Methylenetetrahydrofolate <=> NAD + 5-Methyltetrahydrofolate  (cytosol)
   Genes: nno:NONO_c23500 or bbar:RHAL1_02630

7. 5,10-methylenetetrahydrofolate reductase (FADH)-(NADP), EC 1.5.1.20
   NADPH + H+ + 5-10-Methylenetetrahydrofolate <=> NADP + 5-Methyltetrahydrofolate  (cytosol)
   Genes: nno:NONO_c23500 or bbar:RHAL1_02630

8. 5-Formyltetrahydrofolate:L-glutamate N-formiminotransferase, EC 2.1.2.5
   L-Glutamate + 5-Formyltetrahydrofolate => N-Formyl-L-glutamate + H+ + Tetrahydrofolate  (cytosol)
   Genes: lpil:LIP_0268

9. 5,6,7,8-Tetrahydrofolate:Nadp+ Oxidoreductase, EC 1.5.1.3
   Folate + 2 NADPH + 2 H+ <=> Tetrahydrofolate + 2 NADP  (cytosol)
   Genes: nno:NONO_c68280 or kse:Ksed_09350 or dov:DSCO28_09140

10. 5,6,7,8-tetrahydrofolate:NADP+ oxidoreductase, EC 1.5.1.3
   NADP + Tetrahydrofolate <=> NADPH + H+ + Dihydrofolate  (cytosol)
   Genes: nno:NONO_c68280 or kse:Ksed_09350 or dov:DSCO28_09140

11. Dihydrofolate:NAD+ oxidoreductase, EC 1.5.1.3
   Dihydrofolate + NAD <=> NADH + H+ + Folate  (cytosol)
   Genes: nno:NONO_c68280 or kse:Ksed_09350 or dov:DSCO28_09140

12. 5,6,7,8-Tetrahydrofolate:NAD+ oxidoreductase, EC 1.5.1.3
   2 NAD + Tetrahydrofolate <=> 2 NADH + 2 H+ + Folate  (cytosol)
   Genes: nno:NONO_c68280 or kse:Ksed_09350 or dov:DSCO28_09140

13. Dihydrofolate:NADP+ oxidoreductase, EC 1.5.1.3
   NADP + Dihydrofolate <=> NADPH + H+ + Folate  (cytosol)
   Genes: nno:NONO_c68280 or kse:Ksed_09350 or dov:DSCO28_09140

14. 5,6,7,8-Tetrahydrofolate:NAD+ oxidoreductase, EC 1.5.1.3
   NADH + H+ + Dihydrofolate <=> NAD + Tetrahydrofolate  (cytosol)
   Genes: nno:NONO_c68280 or kse:Ksed_09350 or dov:DSCO28_09140

15. 10-Formyltetrahydrofolate:L-methionyl-tRNA N-formyltransferase, EC 2.1.2.9
   L-Methionyl-tRNA + 10-Formyltetrahydrofolate <=> N-Formylmethionyl-tRNA + H+ + Tetrahydrofolate  (cytosol)
   Genes: nno:NONO_c45070 or tmr:Tmar_0918 or fil:BN1229_v1_0741 or nno:NONO_c08630

16. Formate--Tetrahydrofolate Ligase, EC 6.3.4.3
   ATP + Formate + Tetrahydrofolate <=> ADP + Phosphate + 10-Formyltetrahydrofolate  (cytosol)
   Genes: asac:ATHSA_0965

17. 5-Formyltetrahydrofolate Cyclo-Ligase, EC 6.3.3.2
   ATP + 5-Formyltetrahydrofolate => ADP + Phosphate + 5-10-Methenyltetrahydrofolate  (cytosol)
   Genes: nno:NONO_c67700 or thep:DYI95_002260 or lpil:LIP_0154

Subsystem: One carbon pool by folate